B_producta (DriesClose/Validation-PaRMMoSaHN): diethylphosphate degradation
Organism: an organism or community that the file does not name
5 reactions and 1 gene.

reaction | equation | compartment | EC | gene rule | PMID
rxn00743_c0: Glycerone phosphate phosphohydrolase (alkaline optimum) | H2O + Glycerone-phosphate → Phosphate + Glycerone | cytosol | 3.1.3.2 | OCPOBL_09905 | -
rxn01539_c0: thiamin monophosphate phosphohydrolase | H2O + Thiamine phosphate → Phosphate + Thiamin | cytosol | 3.1.3.2 | OCPOBL_09905 | -
rxn02166_c0: 4-Nitrophenyl phosphate phosphohydrolase | H2O + 4-Nitrophenyl phosphate → Phosphate + PNP | cytosol | 3.1.3.2 | OCPOBL_09905 | -
rxn03167_c0: 2-Amino-4-hydroxy-6-(erythro-1,2,3-trihydroxypropyl) dihydropteridine triphosphate phosphohydrolase (alkaline optimum) | 3 H2O + 7,8-Dihydroneopterin 3'-triphosphate → 3 Phosphate + 2 H+ + Dihydroneopterin | cytosol | 3.1.3.2, 3.1.3.1 | OCPOBL_09905 | -
rxn25123_c0: alkaline phosphatase | H2O + ethylphosphate → Phosphate + Ethanol | cytosol | 3.1.3.2, 3.1.3.1 | OCPOBL_09905 | -